Pantothenate and CoA biosynthesis in Ralstonia solanacearum (strain GMI1000)
Subsystem of Path2Models BMID000000141032, a genome-scale metabolic model of Ralstonia solanacearum (strain GMI1000). It holds 20 reactions and 42 genes.
The model assigns no subsystems; reactions are grouped by the KEGG pathway of their KEGG reaction, so a group may be only a fragment of its pathway. Arrows are two-way because the pipeline did not curate directions.

- H(+) + 2 pyruvate ⇌ CO(2) + 2-acetyllactate in the intracellular. pyruvate:pyruvate acetaldehydetransferase (decarboxylating) (EC 2.2.1.6, 4.1.3.18), encoded by RSc1353 or RSc2076 or RSc2077 or MetaCyc_GCVU_1260_MONOMER or MetaCyc_GCVU_1375_MONOMER or MetaCyc_GCVU_2113_MONOMER or MetaCyc_GCVU_2114_MONOMER.
- H(+) + 2-acetyllactate + NADPH ⇌ NADP(+) + 2,3-dihydroxy-3-methylbutanoate in the intracellular. 2,3-Dihydroxy-3-methylbutanoate:NADP+ oxidoreductase (isomerizing) (EC 1.1.1.86), encoded by RSc2075 or MetaCyc_GCVU_2112_MONOMER.
- 2,3-dihydroxy-3-methylbutanoate ⇌ H2O + 3-methyl-2-oxobutanoate in the intracellular. 2,3-Dihydroxy-3-methylbutanoate hydro-lyase (EC 4.2.1.9), encoded by RSc2412 or MetaCyc_GCVU_2453_MONOMER.
- 3-methyl-2-oxobutanoate + L-glutamate ⇌ L-valine zwitterion + 2-oxoglutarate in the intracellular. L-Valine:2-oxoglutarate aminotransferase (EC 2.6.1.42, 2.6.1.6), encoded by RSc0567 or RSp1327 or RSp1358 or RSc1326 or MetaCyc_GCVU_4836_MONOMER or MetaCyc_GCVU_4867_MONOMER or MetaCyc_GCVU_570_MONOMER.
- (6R)-5,10-methylenetetrahydrofolate + H2O + 3-methyl-2-oxobutanoate ⇌ (6S)-5,6,7,8-tetrahydrofolate + 2-dehydropantoate in the intracellular. 5,10-Methylenetetrahydrofolate:3-methyl-2-oxobutanoate hydroxymethyltransferase (EC 2.1.2.11), encoded by RSc2630 or MetaCyc_GCVU_2672_MONOMER.
- H(+) + NADPH + 2-dehydropantoate ⇌ NADP(+) + (R)-pantoate in the intracellular. (R)-Pantoate:NADP+ 2-oxidoreductase (EC 1.1.1.169), encoded by RS03188 or RSc0174 or RSc3361 or MetaCyc_GCVU_4753_MONOMER or MetaCyc_GCVU_175_MONOMER or MetaCyc_GCVU_3422_MONOMER.
- H(+) + diphosphate(3-) + AMP + (R)-pantothenate ⇌ beta-alanine zwitterion + ATP + (R)-pantoate in the intracellular. (R)-Pantoate:beta-alanine ligase (AMP-forming) (EC 6.3.2.1), encoded by RSc2387 or MetaCyc_GCVU_2428_MONOMER.
- H(+) + L-aspartate(1-) ⇌ CO(2) + beta-alanine zwitterion in the intracellular. L-aspartate 1-carboxy-lyase (beta-alanine-forming) (EC 4.1.1.11, 4.1.1.15), encoded by RSc2731 or MetaCyc_GCVU_2773_MONOMER.
- H2O + (R)-pantothenate ⇌ beta-alanine zwitterion + (R)-pantoate in the intracellular. Pantothenate amidohydrolase (EC 3.5.1.22), encoded by RSc2387.
- H(+) + N-[(R)-4-phosphonatopantothenoyl]-L-cysteinate ⇌ CO(2) + D-pantetheine 4'-phosphate in the intracellular. N-[(R)-4'-Phosphopantothenoyl]-L-cysteine carboxy-lyase (EC 4.1.1.36), encoded by RSc2461 or MetaCyc_GCVU_2503_MONOMER.
- H(+) + D-pantetheine 4'-phosphate + ADP ⇌ pantetheine + ATP in the intracellular. ATP:pantothenate 4'-phosphotransferase (EC 2.7.1.33, 2.7.1.34), encoded by RSc0311.
- H(+) + ATP + D-pantetheine 4'-phosphate ⇌ diphosphate(3-) + 3'-dephospho-CoA(2-) in the intracellular. ATP:pantetheine-4'-phosphate adenylyltransferase (EC 2.7.7.3), encoded by RSc0390 or MetaCyc_GCVU_391_MONOMER.
- H(+) + CoA + ADP ⇌ ATP + 3'-dephospho-CoA(2-) in the intracellular. ATP:dephospho-CoA 3'-phosphotransferase (EC 2.7.1.24), encoded by RSc2828 or MetaCyc_GCVU_2871_MONOMER.
- H2O + 3'-dephospho-CoA(2-) ⇌ 2 H(+) + AMP + D-pantetheine 4'-phosphate in the intracellular. Dephospho-CoA nucleotidohydrolase (EC 3.6.1.9), encoded by RSc0390.
- H2O + holo-[acyl-carrier protein] ⇌ apo-[acyl-carrier protein] + D-pantetheine 4'-phosphate in the intracellular. [Acyl-carrier-protein] 4'-pantetheine-phosphohydrolase (EC 3.1.4.14), encoded by MetaCyc_GCVU_4767_MONOMER.
- CoA + apo-[acyl-carrier protein] ⇌ adenosine 3',5'-bisphosphate + holo-[acyl-carrier protein] in the intracellular. CoA:apo-[acyl-carrier-protein] pantetheinephosphotransferase (EC 2.7.8.-, 2.7.8.7), encoded by RSc1067 or RS05515 or MetaCyc_GCVU_1074_MONOMER.
- H(+) + diphosphate(3-) + AMP + N-[(R)-4-phosphonatopantothenoyl]-L-cysteinate ⇌ ATP + (R)-4'-phosphopantothenate + L-cysteine zwitterion in the intracellular. (R)-4'-Phosphopantothenate:L-cysteine ligase (EC 6.3.2.5), encoded by RSc2461.
- (R)-4'-phosphopantothenate + L-cysteine zwitterion + CTP(3-) ⇌ H(+) + diphosphate(3-) + CMP + N-[(R)-4-phosphonatopantothenoyl]-L-cysteinate in the intracellular. (R)-4'-Phosphopantothenate:L-cysteine ligase (EC 6.3.2.5), encoded by RSc2461.
- H(+) + N-[(R)-4-phosphonatopantothenoyl]-L-cysteinate + ADP ⇌ ATP + N-[(R)-pantothenoyl]-L-cysteinate in the intracellular. ATP:pantothenate 4'-phosphotransferase (EC 2.7.1.33), encoded by RSc0311.
- H(+) + (R)-4'-phosphopantothenate + ADP ⇌ ATP + (R)-pantothenate in the intracellular. ATP:pantothenate 4'-phosphotransferase (EC 2.7.1.33), encoded by RSc0311 or MetaCyc_GCVU_312_MONOMER.

Genes: RSc0567, RSp1327, RSp1358, RSc1326, MetaCyc_GCVU_4836_MONOMER, MetaCyc_GCVU_4867_MONOMER, MetaCyc_GCVU_570_MONOMER, RSc2412, MetaCyc_GCVU_2453_MONOMER, RSc1353, RSc2076, RSc2077, MetaCyc_GCVU_1260_MONOMER, MetaCyc_GCVU_1375_MONOMER, MetaCyc_GCVU_2113_MONOMER, MetaCyc_GCVU_2114_MONOMER, RSc2387, MetaCyc_GCVU_2428_MONOMER, RSc2731, MetaCyc_GCVU_2773_MONOMER, RSc2828, MetaCyc_GCVU_2871_MONOMER, RSc1067, RS05515, MetaCyc_GCVU_1074_MONOMER, RSc0311, RSc2461, MetaCyc_GCVU_2503_MONOMER, MetaCyc_GCVU_312_MONOMER, RS03188, RSc0174, RSc3361, MetaCyc_GCVU_4753_MONOMER, MetaCyc_GCVU_175_MONOMER, MetaCyc_GCVU_3422_MONOMER, RSc2630, MetaCyc_GCVU_2672_MONOMER, RSc2075, MetaCyc_GCVU_2112_MONOMER, RSc0390, MetaCyc_GCVU_391_MONOMER, MetaCyc_GCVU_4767_MONOMER